7120_Two-cell_model (extrevaro/CYANICA): Metabolite exchange between cells
Organism: an organism or community that the file does not name
30 reactions and 3 genes.

- Sucrose [vegetative cell cytoplasm] ⇌ Sucrose [heterocyst cytoplasm]. RX0001, encoded by alr2392 and alr2393 and alr2338.
- NH3 [vegetative cell cytoplasm] ⇌ NH3 [heterocyst cytoplasm]. RX0002, no gene assigned. Closed in the default model.
- L-Glutamine [vegetative cell cytoplasm] ⇌ L-Glutamine [heterocyst cytoplasm]. RX0003, no gene assigned.
- L-Glutamate [vegetative cell cytoplasm] ⇌ L-Glutamate [heterocyst cytoplasm]. RX0004, no gene assigned.
- 2-Oxoglutarate [vegetative cell cytoplasm] ⇌ 2-Oxoglutarate [heterocyst cytoplasm]. RX0005, no gene assigned.
- Maltose [vegetative cell cytoplasm] ⇌ Maltose [heterocyst cytoplasm]. RX0006, no gene assigned. Closed in the default model.
- D-Glucose [vegetative cell cytoplasm] ⇌ D-Glucose [heterocyst cytoplasm]. RX0007, no gene assigned. Closed in the default model.
- D-Fructose [vegetative cell cytoplasm] ⇌ D-Fructose [heterocyst cytoplasm]. RX0008, no gene assigned. Closed in the default model.
- D-Glucose 6-phosphate [vegetative cell cytoplasm] ⇌ D-Glucose 6-phosphate [heterocyst cytoplasm]. RX0009, no gene assigned. Closed in the default model.
- Glycerone phosphate [vegetative cell cytoplasm] ⇌ Glycerone phosphate [heterocyst cytoplasm]. RX0010, no gene assigned. Closed in the default model.
- D-Glyceraldehyde 3-phosphate [vegetative cell cytoplasm] ⇌ D-Glyceraldehyde 3-phosphate [heterocyst cytoplasm]. RX0011, no gene assigned. Closed in the default model.
- D-Fructose 1,6-bisphosphate [vegetative cell cytoplasm] ⇌ D-Fructose 1,6-bisphosphate [heterocyst cytoplasm]. RX0012, no gene assigned. Closed in the default model.
- Phosphoenolpyruvate [vegetative cell cytoplasm] ⇌ Phosphoenolpyruvate [heterocyst cytoplasm]. RX0013, no gene assigned. Closed in the default model.
- Pyruvate [vegetative cell cytoplasm] ⇌ Pyruvate [heterocyst cytoplasm]. RX0014, no gene assigned. Closed in the default model.
- D-Ribulose 1,5-bisphosphate [vegetative cell cytoplasm] ⇌ D-Ribulose 1,5-bisphosphate [heterocyst cytoplasm]. RX0015, no gene assigned. Closed in the default model.
- 3-Phospho-D-glycerate [vegetative cell cytoplasm] ⇌ 3-Phospho-D-glycerate [heterocyst cytoplasm]. RX0016, no gene assigned. Closed in the default model.
- 2-Phosphoglycolate [vegetative cell cytoplasm] ⇌ 2-Phosphoglycolate [heterocyst cytoplasm]. RX0017, no gene assigned. Closed in the default model.
- D-Fructose 6-phosphate [vegetative cell cytoplasm] ⇌ D-Fructose 6-phosphate [heterocyst cytoplasm]. RX0018, no gene assigned. Closed in the default model.
- D-Erythrose 4-phosphate [vegetative cell cytoplasm] ⇌ D-Erythrose 4-phosphate [heterocyst cytoplasm]. RX0019, no gene assigned. Closed in the default model.
- D-Ribose 5-phosphate [vegetative cell cytoplasm] ⇌ D-Ribose 5-phosphate [heterocyst cytoplasm]. RX0020, no gene assigned. Closed in the default model.
- D-Ribulose 5-phosphate [vegetative cell cytoplasm] ⇌ D-Ribulose 5-phosphate [heterocyst cytoplasm]. RX0021, no gene assigned. Closed in the default model.
- D-Xylulose 5-phosphate [vegetative cell cytoplasm] ⇌ D-Xylulose 5-phosphate [heterocyst cytoplasm]. RX0022, no gene assigned. Closed in the default model.
- Sedoheptulose 7-phosphate [vegetative cell cytoplasm] ⇌ Sedoheptulose 7-phosphate [heterocyst cytoplasm]. RX0023, no gene assigned. Closed in the default model.
- Sedoheptulose 1,7-bisphosphate [vegetative cell cytoplasm] ⇌ Sedoheptulose 1,7-bisphosphate [heterocyst cytoplasm]. RX0024, no gene assigned. Closed in the default model.
- D-Glucono-1,5-lactone 6-phosphate [vegetative cell cytoplasm] ⇌ D-Glucono-1,5-lactone 6-phosphate [heterocyst cytoplasm]. RX0025, no gene assigned. Closed in the default model.
- 6-Phospho-D-gluconate [vegetative cell cytoplasm] ⇌ 6-Phospho-D-gluconate [heterocyst cytoplasm]. RX0026, no gene assigned. Closed in the default model.
- L-Alanine [vegetative cell cytoplasm] ⇌ L-Alanine [heterocyst cytoplasm]. RX0027, no gene assigned. Closed in the default model.
- L-Histidine [vegetative cell cytoplasm] ⇌ L-Histidine [heterocyst cytoplasm]. RX0028, no gene assigned. Closed in the default model.
- L-Ornithine [vegetative cell cytoplasm] ⇌ L-Ornithine [heterocyst cytoplasm]. RX0029, no gene assigned. Closed in the default model.
- Cyanophycin [vegetative cell cytoplasm] ⇌ Cyanophycin [heterocyst cytoplasm]. RX0030, no gene assigned. Closed in the default model.

Genes: alr2392, alr2393, alr2338